One subsystem of Sphingomonas_sp_MAG_02_testmultiplegenomes (TheMEMOLab/SalmonMicrobialGenomeAtlas_SMGA), a genome-scale metabolic model of an organism or community that the file does not name: 7 reactions and 6 genes.
The model file names no subsystems; reactions are grouped by the subsystem or pathway that their identifiers have in BiGG, VMH, KEGG or MetaCyc, so a group may be only a fragment of its pathway.

1. UDP N acetylmuramoyl L alanyl D glutamyl L lysine alanyl D alanine, EC 6.3.2.10
   ATP + D-Alanyl-D-alanine + UDP-N-acetylmuramoyl-L-alanyl-gamma-D-glutamyl-L-lysine -> H+ + ADP + Phosphate + UDP-N-acetylmuramoyl-L-alanyl-gamma-D-glutamyl-L-lysyl-D-alanyl-D-alanine  (cytosol)
   Genes: Sphingomonas_sp._MAG_02__testmultiplegenomes.RAST.CDS.2030

2. UDPMurAcoyl L Ala D gamma Glu L Lys D Ala D Ala undecaprenyl phosphate phospho N acetylmuramoyl pentapeptide transferase, EC 2.7.8.13
   UDP-N-acetylmuramoyl-L-alanyl-gamma-D-glutamyl-L-lysyl-D-alanyl-D-alanine + Undecaprenyl phosphate <-> UMP + Undecaprenyl-diphospho-N-acetylmuramoyl-L-alanyl-gamma-D-glutamyl-L-lysyl-D-alanyl-D-alanine  (cytosol)
   Genes: Sphingomonas_sp._MAG_02__testmultiplegenomes.RAST.CDS.2029 or Sphingomonas_sp._MAG_02__testmultiplegenomes.RAST.CDS.1026

3. UDP N acetyl D glucosamine N acetyl alpha D muramyloyl L Ala gamma D Glu L Lys D Ala D Ala diphosphoundecaprenol 4 beta N acetylglucosaminlytransferase, EC 2.4.1.227
   UDP-N-acetyl-D-glucosamine + Undecaprenyl-diphospho-N-acetylmuramoyl-L-alanyl-gamma-D-glutamyl-L-lysyl-D-alanyl-D-alanine <-> UDP + Undecaprenyl-diphospho-N-acetylmuramoyl-(N-acetylglucosamine)-L-alanyl-gamma-D-glutamyl-L-lysyl-D-alanyl-D-alanine  (cytosol)
   Genes: Sphingomonas_sp._MAG_02__testmultiplegenomes.RAST.CDS.1023

4. Undecaprenyl diphospho N acetylmuramoyl N acetylglucosamine L alanyl gamma D glutamyl L lysyl D alanyl D alanine ammonia ligase ADP forming, EC 6.3.5.-
   ATP + Ammonium + Undecaprenyl-diphospho-N-acetylmuramoyl-(N-acetylglucosamine)-L-alanyl-gamma-D-glutamyl-L-lysyl-D-alanyl-D-alanine -> H+ + ADP + Phosphate + Undecaprenyl-diphospho-N-acetylmuramoyl-(N-acetylglucosamine)-L-alanyl-D-isoglutaminyl-L-lysyl-D-alanyl-D-alanine  (cytosol)
   Genes: Sphingomonas_sp._MAG_02__testmultiplegenomes.RAST.CDS.267

5. UDP N acetylmuramoyl L alanyl gamma D glutamyl meso 2 6 diaminopimeloyl D alanyl D alanine undecaprenyl phosphate phospho N acetylmuramoyl pentapeptide transferase, EC 2.7.8.13
   UDP-N-acetylmuramoyl-L-alanyl-D-glutamyl-meso-2,6-diaminopimeloyl-D-alanyl-D-alanine + Undecaprenyl phosphate <-> UMP + Undecaprenyl-diphospho-N-acetylmuramoyl-L-alanyl-D-glutamyl-meso-2,6-diaminopimeloyl-D-alanyl-D-alanine  (cytosol)
   Genes: Sphingomonas_sp._MAG_02__testmultiplegenomes.RAST.CDS.2029 or Sphingomonas_sp._MAG_02__testmultiplegenomes.RAST.CDS.1026

6. UDP N acetyl D glucosamine undecaprenyl diphospho N acetylmuramoyl L alanyl gamma D glutamyl meso 2 6 diaminopimeloyl D alanyl D alanine 4 beta N acetylglucosaminlytransferase, EC 2.4.1.227
   UDP-N-acetyl-D-glucosamine + Undecaprenyl-diphospho-N-acetylmuramoyl-L-alanyl-D-glutamyl-meso-2,6-diaminopimeloyl-D-alanyl-D-alanine <-> UDP + Undecaprenyl-diphospho-N-acetylmuramoyl-(N-acetylglucosamine)-L-ala-D-glu-meso-2,6-diaminopimeloyl-D-ala-D-ala  (cytosol)
   Genes: Sphingomonas_sp._MAG_02__testmultiplegenomes.RAST.CDS.1023

7. undecaprenyl diphosphate phosphohydrolase, EC 3.6.1.27
   H2O + Undecaprenyl diphosphate -> 2 H+ + Phosphate + Undecaprenyl phosphate  (cytosol)
   Genes: Sphingomonas_sp._MAG_02__testmultiplegenomes.RAST.CDS.2224

Subsystem: Peptidoglycan biosynthesis